One subsystem of GCF_964250005.1 (pascalaldo/bigg_models_data), a genome-scale metabolic model of an organism or community that the file does not name: 12 reactions and 20 genes.
The model file names no subsystems; reactions are grouped by the subsystem or pathway that their identifiers have in BiGG, VMH, KEGG or MetaCyc, so a group may be only a fragment of its pathway.

1. L-arginine transport via ABC system, EC 3.6.3.21
   L-Arginine [extracellular space] + ATP [cytosol] + H2O [cytosol] → ADP [cytosol] + L-Arginine [cytosol] + H+ [cytosol] + Phosphate [cytosol]
   Genes: CLOINNGCF_964250005_08260 or CLOINNGCF_964250005_08265 or CLOINNGCF_964250005_17690 or (CLOINNGCF_964250005_09660 and CLOINNGCF_964250005_09665 and CLOINNGCF_964250005_09670)

2. L-asparagine transport via ABC system
   L-Asparagine [extracellular space] + ATP [cytosol] + H2O [cytosol] → ADP [cytosol] + L-Asparagine [cytosol] + H+ [cytosol] + Phosphate [cytosol]
   Genes: CLOINNGCF_964250005_08260 or CLOINNGCF_964250005_08265 or CLOINNGCF_964250005_17690

3. Glycine transport via ABC system
   ATP [cytosol] + Glycine [extracellular space] + H2O [cytosol] → ADP [cytosol] + Glycine [cytosol] + H+ [cytosol] + Phosphate [cytosol]
   Genes: CLOINNGCF_964250005_08260 or CLOINNGCF_964250005_08265 or CLOINNGCF_964250005_17690

4. L-lysine transport via ABC system, EC 3.6.3.21
   ATP [cytosol] + H2O [cytosol] + L-Lysine [extracellular space] → ADP [cytosol] + H+ [cytosol] + L-Lysine [cytosol] + Phosphate [cytosol]
   Genes: CLOINNGCF_964250005_08260 or CLOINNGCF_964250005_08265 or CLOINNGCF_964250005_17690

5. NAabc
   ATP [cytosol] + H2O [cytosol] + Sodium [extracellular space] → ADP [cytosol] + H+ [cytosol] + Sodium [cytosol] + Phosphate [cytosol]
   Genes: CLOINNGCF_964250005_12515 or CLOINNGCF_964250005_19635

6. NO3abc
   ATP [cytosol] + H2O [cytosol] + Nitrate [extracellular space] → ADP [cytosol] + H+ [cytosol] + Nitrate [cytosol] + Phosphate [cytosol]
   Genes: CLOINNGCF_964250005_09500 or CLOINNGCF_964250005_21180 or (CLOINNGCF_964250005_10615 and CLOINNGCF_964250005_10620 and CLOINNGCF_964250005_10625)

7. PHEabc
   ATP [cytosol] + H2O [cytosol] + L-Phenylalanine [extracellular space] → ADP [cytosol] + H+ [cytosol] + L-Phenylalanine [cytosol] + Phosphate [cytosol]
   Genes: CLOINNGCF_964250005_08260 or CLOINNGCF_964250005_08265 or CLOINNGCF_964250005_17690

8. PPATabc
   ATP [cytosol] + H2O [cytosol] + Phosphonate [extracellular space] → ADP [cytosol] + H+ [cytosol] + Phosphate [cytosol] + Phosphonate [cytosol]
   Genes: CLOINNGCF_964250005_07555 or CLOINNGCF_964250005_07570

9. L-serine transport via ABC system
   ATP [cytosol] + H2O [cytosol] + L-Serine [extracellular space] → ADP [cytosol] + H+ [cytosol] + Phosphate [cytosol] + L-Serine [cytosol]
   Genes: CLOINNGCF_964250005_08260 or CLOINNGCF_964250005_08265 or CLOINNGCF_964250005_17690

10. L-threonine transport via ABC system
   ATP [cytosol] + H2O [cytosol] + L-Threonine [extracellular space] → ADP [cytosol] + H+ [cytosol] + Phosphate [cytosol] + L-Threonine [cytosol]
   Genes: CLOINNGCF_964250005_08260 or CLOINNGCF_964250005_08265 or CLOINNGCF_964250005_17690 or (CLOINNGCF_964250005_15015 and CLOINNGCF_964250005_15020 and CLOINNGCF_964250005_15025 and CLOINNGCF_964250005_15030 and CLOINNGCF_964250005_15035)

11. TRPabc
   ATP [cytosol] + H2O [cytosol] + L-Tryptophan [extracellular space] → ADP [cytosol] + H+ [cytosol] + Phosphate [cytosol] + L-Tryptophan [cytosol]
   Genes: CLOINNGCF_964250005_08260 or CLOINNGCF_964250005_08265 or CLOINNGCF_964250005_17690

12. TYRabc
   ATP [cytosol] + H2O [cytosol] + L-Tyrosine [extracellular space] → ADP [cytosol] + H+ [cytosol] + Phosphate [cytosol] + L-Tyrosine [cytosol]
   Genes: CLOINNGCF_964250005_08260 or CLOINNGCF_964250005_08265 or CLOINNGCF_964250005_17690

Genes: CLOINNGCF_964250005_08260, CLOINNGCF_964250005_08265, CLOINNGCF_964250005_17690, CLOINNGCF_964250005_09660, CLOINNGCF_964250005_09665, CLOINNGCF_964250005_09670, CLOINNGCF_964250005_12515, CLOINNGCF_964250005_19635, CLOINNGCF_964250005_09500, CLOINNGCF_964250005_21180, CLOINNGCF_964250005_10615, CLOINNGCF_964250005_10620, CLOINNGCF_964250005_10625, CLOINNGCF_964250005_07555, CLOINNGCF_964250005_07570, CLOINNGCF_964250005_15015, CLOINNGCF_964250005_15020, CLOINNGCF_964250005_15025, CLOINNGCF_964250005_15030, CLOINNGCF_964250005_15035

Subsystem: ATP-driven transport